EMBL GEMs Escherichia coli IAI39: Histidine metabolism
Organism: Escherichia coli IAI39
15 reactions and 14 genes.
The model file names no subsystems; reactions are grouped by the subsystem or pathway that their identifiers have in BiGG, VMH, KEGG or MetaCyc, so a group may be only a fragment of its pathway.

1. Allantoate amidinohydrolase  reversible (ALLTAHr), EC 3.5.3.4
   Allantoate + H2O <=> (-)-Ureidoglycolate + Urea  (cytosol)
   Genes: YP_002406510.1

2. Phosphoribosylpyrophosphate synthetase (PRPPS), EC 2.7.6.1
   ATP + Alpha-D-Ribose 5-phosphate <=> AMP + H+ + 5-Phospho-alpha-D-ribose 1-diphosphate  (cytosol)
   Genes: YP_002407543.1

3. ATP phosphoribosyltransferase (ATPPRT), EC 2.4.2.17
   ATP + 5-Phospho-alpha-D-ribose 1-diphosphate => Diphosphate + 1-(5-Phosphoribosyl)-ATP  (cytosol)
   Genes: YP_002407021.1

4. Phosphoribosyl-ATP pyrophosphatase (PRATPP), EC 3.6.1.31
   H2O + 1-(5-Phosphoribosyl)-ATP => H+ + Diphosphate + 1-(5-Phosphoribosyl)-AMP  (cytosol)
   Genes: YP_002407014.1

5. Phosphoribosyl-AMP cyclohydrolase (PRAMPC), EC 3.5.4.19
   H2O + 1-(5-Phosphoribosyl)-AMP => 1-(5-Phosphoribosyl)-5-[(5-phosphoribosylamino)methylideneamino]imidazole-4-carboxamide  (cytosol)
   Genes: YP_002407014.1

6. 1-(5-phosphoribosyl)-5-[(5-phosphoribosylamino)methylideneamino)imidazole-4-carboxamide isomerase (PRMICI), EC 5.3.1.16
   1-(5-Phosphoribosyl)-5-[(5-phosphoribosylamino)methylideneamino]imidazole-4-carboxamide <=> 5-[(5-phospho-1-deoxyribulos-1-ylamino)methylideneamino]-1-(5-phosphoribosyl)imidazole-4-carboxamide  (cytosol)
   Genes: YP_002407016.1

7. Imidazole-glycerol-3-phosphate synthase (IG3PS), EC 4.1.3.-
   L-Glutamine + 5-[(5-phospho-1-deoxyribulos-1-ylamino)methylideneamino]-1-(5-phosphoribosyl)imidazole-4-carboxamide => 5-Amino-1-(5-Phospho-D-ribosyl)imidazole-4-carboxamide + D-erythro-1-(Imidazol-4-yl)glycerol 3-phosphate + L-Glutamate + H+  (cytosol)
   Genes: YP_002407015.1 and YP_002407017.1

8. Imidazoleglycerol-phosphate dehydratase (IGPDH), EC 4.2.1.19
   D-erythro-1-(Imidazol-4-yl)glycerol 3-phosphate => H2O + 3-(Imidazol-4-yl)-2-oxopropyl phosphate  (cytosol)
   Genes: YP_002407018.1

9. Histidinol-phosphate transaminase (HSTPT), EC 2.6.1.9
   L-Glutamate + 3-(Imidazol-4-yl)-2-oxopropyl phosphate => 2-Oxoglutarate + L-Histidinol phosphate  (cytosol)
   Genes: YP_002407019.1

10. Histidinol-phosphatase (HISTP), EC 3.1.3.15
   H2O + L-Histidinol phosphate => L-Histidinol + Phosphate  (cytosol)
   Genes: YP_002407018.1

11. Histidinol dehydrogenase (HISTD), EC 1.1.1.23
   H2O + L-Histidinol + 2 Nicotinamide adenine dinucleotide => 3 H+ + L-Histidine + 2 Nicotinamide adenine dinucleotide - reduced  (cytosol)
   Genes: YP_002407020.1

12. Histidase r (HISDr), EC 4.3.1.3
   L-Histidine => Ammonium + Urocanate  (cytosol)
   Genes: YP_002406720.1

13. Urocanase (URCN), EC 4.2.1.49
   H2O + Urocanate => 4-Imidazolone-5-propanoate  (cytosol)
   Genes: YP_002406714.1

14. Imidazolonepropionase (IZPN), EC 3.5.2.7
   H2O + 4-Imidazolone-5-propanoate => H+ + N-Formimidoyl-L-glutamate  (cytosol)
   Genes: YP_002406717.1

15. Formimidoylglutamase (FGLU), EC 3.5.3.8
   H+ + H2O + N-Formimidoyl-L-glutamate => L-Glutamate + Formamide  (cytosol)
   Genes: YP_002406718.1